AGORA2 Streptococcus mitis SK579: Cholesterol metabolism
Organism: Streptococcus mitis SK579
4 reactions and 4 genes.

1. Dimethylallyltranstransferase, EC 2.5.1.1
   Dimethylallyl diphosphate + Isopentenyl diphosphate → Geranyl diphosphate + Diphosphate  (cytosol)
   Genes: unknown genes and HMPREF1110_RS11965 and unknown gene

2. Geranyltranstransferase, EC 2.5.1.10
   Geranyl diphosphate + Isopentenyl diphosphate → Farnesyl diphosphate + Diphosphate  (cytosol)
   Genes: (unknown gene and HMPREF1110_RS11965 and unknown genes or HMPREF1110_RS11965

3. Farnesyltranstransferase (Trans, Trans, Cis-Geranylgeranyl Diphosphate-Generating), EC 2.5.1.-
   Farnesyl diphosphate + Isopentenyl diphosphate → Diphosphate + trans,trans,cis-Geranylgeranyl diphosphate  (cytosol)
   Genes: HMPREF1110_RS08845

4. Squalene epoxidase (nad[c])
   proton + Nicotinamide adenine dinucleotide - reduced + O2 + squalene → (S)-2,3-epoxysqualene + Water + Nicotinamide adenine dinucleotide  (cytosol)
   Genes: WP_000286405.1 or WP_000974734.1

Genes: HMPREF1110_RS11965, HMPREF1110_RS08845, WP_000286405.1, WP_000974734.1